modelDecompSCT_new2 (opencobra/COBRA.papers), a genome-scale metabolic model of Homo sapiens: subsystems with one or two reactions

Butanoate metabolism
1. 3-Hydroxybutyryl Coenzyme A Dehydratase, Mitochondrial, EC 4.2.1.55
   H2O + Crotonoyl Coenzyme A ⇌ (R)-3-Hydroxybutanoyl Coenzyme A
   Genes: ECHDC2
2. (R)-3-Hydroxybutanoate:NAD+ Oxidoreductase, EC 1.1.1.30
   NAD+ + (R)-3-Hydroxybutyrate ⇌ H+ + NADH + Acetoacetate
   Genes: BDH1 or BDH1 or BDH1

Alkaloid synthesis
1. Carboxylesterase (Cocaine), Endoplasmatic Reticulum, EC 3.1.1.84
   H2O + Cocaine → H+ + Benzoate + Ecgoninium Methyl Ester
   Genes: CES2

CoA catabolism
1. (R)-Pantetheine Amidohydrolase, EC 3.5.1.92
   H2O + Pantetheine → (R)-Pantothenate + Cysteamine
   Genes: (VNN1 and VNN2 and VNN3P) or (VNN1 and VNN2 and VNN3P) or (VNN1 and VNN2 and VNN3P) or (VNN1 and VNN3P and VNN2) or (VNN2 and VNN1 and VNN3P) or (VNN1 and VNN3P and VNN2)
2. ATP:Pantothenate 4-Phosphotransferase, EC 2.7.1.33
   ATP + N-[(R)-Pantothenoyl]-L-Cysteinate ⇌ H+ + ADP + N-((R)-4-Phosphopantothenoyl)-L-Cysteine
   Genes: PANK3 or PANK2 or PANK1 or PANK4

Transport, mitochondrial
1. Biosynthesis of Steroids Enzyme Catalyzed
   2 H2O + 4Alpha-Methylzymosterol → 6 H+ + CO2 + Zymosterol
2. Formiminotetrahydrofolate Cyclodeaminase (Ec 4.3.1.4)
   2 H+ + 5-Formiminotetrahydrofolate ⇌ Ammonium + 5,10-Methenyltetrahydrofolate
   Genes: FTCD or FTCD

Squalene and cholesterol synthesis
1. Desmosterol Reductase
   H+ + NADPH + Desmosterol → NADP+ + Cholesterol
   Genes: DHCR24

Hippurate metabolism
1. Benzoyl Coenzyme A Formation
   ATP + CoA + Benzoate → AMP + Diphosphate + Benzoyl Coenzyme A
2. Hippurate (Benzoylglycinate) Formation
   Glycine + Benzoyl Coenzyme A → H+ + CoA + N-Benzoylglycinate

Transport, nuclear
1. Transport of Gd1A
   N-Acetylneuraminosyl-D-Galactosyl-N-Acetyl-D-Galactosaminyl-(N-Acetylneuraminosyl)-D-Galactosyl-D-Glucosylceramide Dianion ⇌ Gda1 Hs  (hs)
2. Prostaglandin-Endoperoxide Synthase
   Oxygen + H+ + NADPH + Timnodonic Acid C20:5, N-3 → H2O + NADP+ + 18R-Hydroxy-5Z,8Z,11Z,14Z,16E-Eicosapentaenoic Acid
   Genes: PTGS2 or PTGS1

Nucleotide metabolism
1. Nucleoside-Triphosphate Diphosphatase
   H2O + ATP → H+ + AMP + Diphosphate
   Genes: ITPA
2. Dna-Directed DNA Polymerase
   0.3 Deoxyadenosine Triphosphate + 0.2 Deoxyguanosine-5'-Triphosphate + 0.2 Deoxycytidine-5'-Triphosphate + 0.3 Deoxythymidine-5'-Triphosphate → Diphosphate + DNA
   Genes: REV3L or POLA2 or POLQ or POLD1 or POLB or POLD3 or POLE2 or POLI or POLA1 or POLD2 or RFC5 or TENT4A or POLE4 or POLK or POLM or POLN or MYBBP1A or POLG or POLE3 or POLL or POLH or POLD4 or POLE or POLG2

Lipoate metabolism
1. Dihydrolipoyl Dehydrogenase
   H+ + NADH + Lipoate ⇌ NAD+ + Dihydrolipoamide
   Genes: DLD

Glycerolipid metabolism
1. MAR00494
   Palmitoleyl Coenzyme A + Glycerol 3-Phosphate → CoA + 1-(9Z-Hexadecenoyl)-Glycero-3-Phosphate
   Genes: GPAM or GPAT3 or GPAT4 or GPAT2

Glycosphingolipid biosynthesis-ganglio series
1. MAR00838
   H2O + N-Acetylneuraminosyl-D-Galactosyl-N-Acetyl-D-Galactosaminyl-(N-Acetylneuraminosyl)-D-Galactosyl-D-Glucosylceramide Dianion [hs] → N-Acetylneuraminate + Gm1-Pool
   Genes: NEU2 or NEU3 or NEU4 or NEU1

Cholesterol biosynthesis 2
1. MAR01533
   H+ + NADPH + 5Alpha-Cholesta-7,24-Dien-3Beta-Ol → NADP+ + 5Alpha-Cholest-7-En-3Beta-Ol
   Genes: DHCR24

Beta oxidation of di-unsaturated fatty acids (n-6) (peroxisomal)
1. MAR03301
   Oxygen + Linoleic Coenzyme A → Hydrogen Peroxide + Trans,Cis,Cis-2,9,12-Octadecatrienoyl Coenzyme A
   Genes: ACOX3 or ACOX1
2. MAR03306
   Oxygen + Cis,Cis-Palmito-7,10-Dienoyl Coenzyme A → Hydrogen Peroxide + Trans,Cis,Cis-2,7,10-Hexadecatrienoyl Coenzyme A
   Genes: ACOX3 or ACOX1

Beta oxidation of unsaturated fatty acids (n-9) (peroxisomal)
1. MAR03364
   Oxygen + Palmitoleyl Coenzyme A → Hydrogen Peroxide + Trans,Cis-Hexadeca-2,9-Dienoyl Coenzyme A
   Genes: ACOX3 or ACOX1

Beta oxidation of phytanic acid (peroxisomal)
1. MAR03488
   H2O + NAD+ + Pristanal → 2 H+ + NADH + (2R,6S,10S)-pristanate
   Genes: PHYH
2. MAR03489
   ATP + CoA + (2R,6S,10S)-pristanate ⇌ AMP + Diphosphate + (2S)-Pristanoyl Coenzyme A
   Genes: ACSL4 or ACSBG1 or ACOT2 or ACSL3 or ACSBG2 or SLC27A2 or ACSL1 or ACSL6 or ACOT4 or ACSL5 or MEIKIN

Formation and hydrolysis of cholesterol esters
1. MAR03634
   Palmitoleyl Coenzyme A + Cholesterol → CoA + Cholest-5-En-3Beta-Yl (9Z-Hexadecenoate)
   Genes: SOAT1 or SOAT2
2. MAR03661
   Alpha-Linolenoyl Coenzyme A + Cholesterol → CoA + Cholest-5-En-3Beta-Yl (9Z,12Z,15Z-Octadecatrienoate)
   Genes: SOAT1 or SOAT2

Retinol metabolism
1. MAR06680
   13-Cis-Retinoate + Uridine-5'-Diphosphate-Glucuronate → Uridine Diphosphate + Retinoyl Glucuronide
   Genes: UGT2B10 or UGT2A3 or UGT2B28 or UGT3A1 or UGT2B4 or UGT1A6 or UGT3A2 or UGT2B7 or UGT2A1 or UGT2B15 or UGT2B17 or UGT2B11 or UGT1A5 or UGT1A9 or UGT1A1 or UGT1A8 or UGT1A10 or UGT1A3 or UGT1A7 or UGT1A4

Blood group biosynthesis
1. MAR08317
   Uridine-5'-Diphosphate-D-Galactose + (Gal)3 (Glc)1 (Glcnac)3 (Cer)1 [hs] → H+ + Uridine Diphosphate + Lactoisooctaosylceramide ((Gal)4 (Glc)1 (GlcNAc)3 (Cer)1)
   Genes: B3GNT3

Tricarboxylic acid cycle and glyoxylate/dicarboxylate metabolism
1. MAR08782
   H+ + NADH + 3-Hydroxypyruvate → NAD+ + D-Glycerate
   Genes: GRHPR

Metabolism of other amino acids
1. MAR13083
   Oxygen + H+ + NADH + Hypotaurine → H2O + NAD+ + Taurine
   Genes: FMO1